One subsystem of 1382925.3 (emmamglass/PATHGENN), a genome-scale metabolic model of Helicobacter pylori oki673: 16 reactions and 20 genes.
The model file names no subsystems; reactions are grouped by the subsystem or pathway that their identifiers have in BiGG, VMH, KEGG or MetaCyc, so a group may be only a fragment of its pathway.
Identifiers like hpye:HPOKI154_06445 are KEGG genes, often of other species, which seem to stand in for this genome's matching genes.

1. Phosphoglucomutase, EC 5.4.2.2, 5.4.2.5
   Glucose-1-phosphate <-> D-glucose-6-phosphate  (cytosol)
   Genes: hpye:HPOKI154_06445 or stur:STURON_00823

2. Glucose-6-Phosphate Isomerase, EC 5.1.3.15, 5.3.1.9
   D-glucose-6-phosphate <-> beta-D-Glucose 6-phosphate  (cytosol)
   Genes: hpo:HMPREF4655_21357

3. Glucokinase, EC 2.7.1.1, 2.7.1.2
   ATP + beta-D-Glucose <-> ADP + H+ + beta-D-Glucose 6-phosphate  (cytosol)
   Genes: hps:HPSH_05665

4. Glucose-6-Phosphate Isomerase, EC 5.3.1.9
   beta-D-Glucose 6-phosphate <-> D-fructose-6-phosphate  (cytosol)
   Genes: hpo:HMPREF4655_21357

5. pyruvate synthase, EC 1.2.7.-, 1.2.7.1
   CoA + Pyruvate + 2 Oxidizedferredoxin <-> Acetyl-CoA + CO2 + H+ + 2 Reducedferredoxin  (cytosol)
   Genes: hpye:HPOKI154_05525 or hhp:HPSH112_05500 or hpyg:HPOKI673_05505 or hpyg:HPOKI673_05515 or hpye:HPOKI154_03025 or hca:HPPC18_02840

6. ATP:alpha-D-glucose 6-phosphotransferase, EC 2.7.1.1, 2.7.1.2
   ATP + ALPHA-D-GLUCOSE <-> ADP + H+ + 6-O-phosphonato-alpha-D-glucopyranose  (cytosol)
   Genes: hps:HPSH_05665

7. RXN-6182, EC 5.3.1.9
   6-O-phosphonato-alpha-D-glucopyranose <-> 6-O-phosphonato-beta-D-fructofuranose  (cytosol)
   Genes: hpo:HMPREF4655_21357

8. D-fructose 1,6-diphosphatase, EC 3.1.3.11
   1,6-di-O-phosphonato-beta-D-fructofuranose + H2O <-> 6-O-phosphonato-beta-D-fructofuranose + Phosphate  (cytosol)
   Genes: hpyg:HPOKI673_07755

9. 3-PGK, EC 2.7.2.3
   ATP + 3-Phosphoglycerate <-> ADP + 1,3-Bisphospho-D-glycerate  (cytosol)
   Genes: hpye:HPOKI154_06810

10. 3-phosphoglyceraldehyde dehydrogenase, EC 1.2.1.12, 1.2.1.59
   NAD + Phosphate + Glyceraldehyde3-phosphate <-> NADH + H+ + 1,3-Bisphospho-D-glycerate  (cytosol)
   Genes: hpyg:HPOKI673_06790 or hpyg:HPOKI673_04665

11. 1,6-Diphosphofructose aldolase, EC 4.1.2.13
   1,6-di-O-phosphonato-beta-D-fructofuranose <-> Glycerone-phosphate + Glyceraldehyde3-phosphate  (cytosol)
   Genes: hhp:HPSH112_00860

12. Triosephosphate Isomerase, EC 5.3.1.1
   Glyceraldehyde3-phosphate <-> Glycerone-phosphate  (cytosol)
   Genes: hpye:HPOKI154_01045

13. Acetyl-Coa Synthetase, EC 6.2.1.1
   ATP + CoA + Acetate -> PPi + AMP + Acetyl-CoA + H+  (cytosol)
   Genes: lok:Loa_02491

14. 2-Phospho-D-glycerate 2,3-phosphomutase, EC 5.4.2.1, 5.4.2.11, 5.4.2.12
   3-Phosphoglycerate <-> 2-Phospho-D-glycerate  (cytosol)
   Genes: hpye:HPOKI154_04950

15. 14-3-2-protein, EC 4.2.1.11
   2-Phospho-D-glycerate <-> H2O + Phosphoenolpyruvate  (cytosol)
   Genes: hpyg:HPOKI673_00850

16. ALCOHOL-DEHYDROG-RXN, EC 1.1.1.1, 1.1.1.71
   Ethanol + NAD <-> NADH + H+ + Acetaldehyde  (cytosol)
   Genes: hya:HY04AAS1_1631

Genes: hpye:HPOKI154_06445, stur:STURON_00823, hpye:HPOKI154_05525, hhp:HPSH112_05500, hpyg:HPOKI673_05505, hpyg:HPOKI673_05515, hpye:HPOKI154_03025, hca:HPPC18_02840, hpyg:HPOKI673_00850, hps:HPSH_05665, hpyg:HPOKI673_06790, hpyg:HPOKI673_04665, hpyg:HPOKI673_07755, hpye:HPOKI154_06810, hpye:HPOKI154_01045, hhp:HPSH112_00860, lok:Loa_02491, hpo:HMPREF4655_21357, hpye:HPOKI154_04950, hya:HY04AAS1_1631

Subsystem: Glycolysis / Gluconeogenesis